Pathway: 2-Oxocarboxylic acid metabolism - Pseudoleptotrichia goodfellowii
KEGG pathway lgo01210
Organism: Pseudoleptotrichia goodfellowii (Prokaryotes > Bacteria > Fusobacteriota > Pseudoleptotrichia)
Projected from a reference pathway through KEGG orthologs, so not all of it need apply to this organism.
Class: Pathway map

Valine/isoleucine biosynthesis, pyruvate => valine / 2-oxobutanoate => isoleucine (module M00019, complete in this genome):
Step 1: Pyruvate => (S)-2-Acetolactate. (S)-2-Acetolactate + CO2 <=> 2 Pyruvate (R00226, EC 2.2.1.6). Catalysed by acetolactate synthase I/II/III large subunit: JCM16774_0697; acetolactate synthase I/III small subunit: JCM16774_0698.
Step 2: (S)-2-Acetolactate <=> 3-Hydroxy-3-methyl-2-oxobutanoic acid (R05071, EC 1.1.1.86). Catalysed by ketol-acid reductoisomerase: JCM16774_0709.
Step 3: 3-Hydroxy-3-methyl-2-oxobutanoic acid => (R)-2,3-Dihydroxy-3-methylbutanoate. (R)-2,3-Dihydroxy-3-methylbutanoate + NADP+ <=> 3-Hydroxy-3-methyl-2-oxobutanoic acid + NADPH + H+ (R04440, EC 1.1.1.86). Catalysed by ketol-acid reductoisomerase: JCM16774_0709.
* Alternative to steps 2-3: (S)-2-Acetolactate => (R)-2,3-Dihydroxy-3-methylbutanoate. (R)-2,3-Dihydroxy-3-methylbutanoate + NADP+ <=> (S)-2-Acetolactate + NADPH + H+ (R04439, EC 1.1.1.86). Catalysed by ketol-acid reductoisomerase: JCM16774_0709.
Step 4: (R)-2,3-Dihydroxy-3-methylbutanoate => 3-Methyl-2-oxobutanoic acid. (R)-2,3-Dihydroxy-3-methylbutanoate <=> 3-Methyl-2-oxobutanoic acid + H2O (R04441, EC 4.2.1.9). Catalysed by dihydroxy-acid dehydratase: JCM16774_0695.
Step 5: 3-Methyl-2-oxobutanoic acid <=> L-Valine. L-Valine + 2-Oxoglutarate <=> 3-Methyl-2-oxobutanoic acid + L-Glutamate (R01214, EC 2.6.1.42). Catalysed by branched-chain amino acid aminotransferase: JCM16774_1639.
Step 6: New starting compound: 2-Oxobutanoate => (S)-2-Aceto-2-hydroxybutanoate. Pyruvate + 2-Oxobutanoate <=> (S)-2-Aceto-2-hydroxybutanoate + CO2 (R08648, EC 2.2.1.6). Catalysed by acetolactate synthase I/II/III large subunit: JCM16774_0697; acetolactate synthase I/III small subunit: JCM16774_0698.
Step 7: (S)-2-Aceto-2-hydroxybutanoate <=> (R)-3-Hydroxy-3-methyl-2-oxopentanoate (R05069, EC 1.1.1.86). Catalysed by ketol-acid reductoisomerase: JCM16774_0709.
Step 8: (R)-3-Hydroxy-3-methyl-2-oxopentanoate => (R)-2,3-Dihydroxy-3-methylpentanoate. (R)-2,3-Dihydroxy-3-methylpentanoate + NADP+ <=> (R)-3-Hydroxy-3-methyl-2-oxopentanoate + NADPH + H+ (R05068, EC 1.1.1.86). Catalysed by ketol-acid reductoisomerase: JCM16774_0709.
Step 9: (R)-2,3-Dihydroxy-3-methylpentanoate => (S)-3-Methyl-2-oxopentanoic acid. (R)-2,3-Dihydroxy-3-methylpentanoate <=> (S)-3-Methyl-2-oxopentanoic acid + H2O (R05070, EC 4.2.1.9). Catalysed by dihydroxy-acid dehydratase: JCM16774_0695.
Step 10: (S)-3-Methyl-2-oxopentanoic acid <=> L-Isoleucine. L-Isoleucine + 2-Oxoglutarate <=> (S)-3-Methyl-2-oxopentanoic acid + L-Glutamate (R02199, EC 2.6.1.42). Catalysed by branched-chain amino acid aminotransferase: JCM16774_1639.

Leucine biosynthesis, 2-oxoisovalerate => 2-oxoisocaproate (module M00432, complete in this genome):
Step 1: 3-Methyl-2-oxobutanoic acid + Acetyl-CoA => alpha-Isopropylmalate. alpha-Isopropylmalate + CoA <=> Acetyl-CoA + 3-Methyl-2-oxobutanoic acid + H2O (R01213, EC 2.3.3.13). Catalysed by 2-isopropylmalate synthase: JCM16774_0699.
Step 2: alpha-Isopropylmalate => (2R,3S)-3-Isopropylmalate. alpha-Isopropylmalate <=> 2-Isopropylmaleate + H2O (R03968, EC 4.2.1.33). Catalysed by 3-isopropylmalate/(R)-2-methylmalate dehydratase large subunit: JCM16774_0702; 3-isopropylmalate/(R)-2-methylmalate dehydratase small subunit: JCM16774_0703. Then: (2R,3S)-3-Isopropylmalate <=> 2-Isopropylmaleate + H2O (R04001, EC 4.2.1.33). Catalysed by 3-isopropylmalate/(R)-2-methylmalate dehydratase large subunit: JCM16774_0702; 3-isopropylmalate/(R)-2-methylmalate dehydratase small subunit: JCM16774_0703.
Step 3: (2R,3S)-3-Isopropylmalate => 4-Methyl-2-oxopentanoate. (2R,3S)-3-Isopropylmalate + NAD+ <=> (2S)-2-Isopropyl-3-oxosuccinate + NADH + H+ (R04426, EC 1.1.1.85). Catalysed by 3-isopropylmalate dehydrogenase: JCM16774_0707. Then: 4-Methyl-2-oxopentanoate + CO2 <=> (2S)-2-Isopropyl-3-oxosuccinate (R01652). Non-enzymatic.

Pyruvate oxidation, pyruvate => acetyl-CoA (module M00307, complete in this genome):
Step 1: Pyruvate + Thiamin diphosphate => 2-(alpha-Hydroxyethyl)thiamine diphosphate. Pyruvate + Thiamin diphosphate <=> 2-(alpha-Hydroxyethyl)thiamine diphosphate + CO2 (R00014, EC 1.2.4.1, 2.2.1.6). Catalysed by pyruvate dehydrogenase E1 component subunit alpha: JCM16774_1759; pyruvate dehydrogenase E1 component subunit beta: JCM16774_1758; acetolactate synthase I/II/III large subunit: JCM16774_0697; acetolactate synthase I/III small subunit: JCM16774_0698.
Step 2: 2-(alpha-Hydroxyethyl)thiamine diphosphate + Enzyme N6-(lipoyl)lysine <=> [Dihydrolipoyllysine-residue acetyltransferase] S-acetyldihydrolipoyllysine + Thiamin diphosphate (R03270, EC 1.2.4.1). Catalysed by pyruvate dehydrogenase E1 component subunit alpha: JCM16774_1759; pyruvate dehydrogenase E1 component subunit beta: JCM16774_1758.
Step 3: [Dihydrolipoyllysine-residue acetyltransferase] S-acetyldihydrolipoyllysine => Acetyl-CoA + Enzyme N6-(dihydrolipoyl)lysine. Acetyl-CoA + Enzyme N6-(dihydrolipoyl)lysine <=> CoA + [Dihydrolipoyllysine-residue acetyltransferase] S-acetyldihydrolipoyllysine (R02569, EC 2.3.1.12). Catalysed by pyruvate dehydrogenase E2 component (dihydrolipoyllysine-residue acetyltransferase): JCM16774_1757.
* Alternative to steps 1-3: Pyruvate => Acetyl-CoA. Pyruvate + CoA + NAD+ <=> Acetyl-CoA + CO2 + NADH + H+ (R00209, EC 1.2.1.104). Catalysed by pyruvate dehydrogenase E1 component subunit alpha: JCM16774_1759; pyruvate dehydrogenase E1 component subunit beta: JCM16774_1758; dihydrolipoyl dehydrogenase: lpdA (JCM16774_1756); pyruvate dehydrogenase E2 component (dihydrolipoyllysine-residue acetyltransferase): JCM16774_1757. Alternatively: 2 Reduced ferredoxin + Acetyl-CoA + CO2 + 2 H+ <=> 2 Oxidized ferredoxin + Pyruvate + CoA (R01196, EC 1.2.7.1). Catalysed by pyruvate-ferredoxin/flavodoxin oxidoreductase: JCM16774_0276. Alternatively: Pyruvate + CoA + Oxidized flavodoxin <=> Acetyl-CoA + CO2 + Reduced flavodoxin (R10866, EC 1.2.8.1). Catalysed by pyruvate-ferredoxin/flavodoxin oxidoreductase: JCM16774_0276.
Step 4: Enzyme N6-(dihydrolipoyl)lysine => Enzyme N6-(lipoyl)lysine. Enzyme N6-(dihydrolipoyl)lysine + NAD+ <=> Enzyme N6-(lipoyl)lysine + NADH + H+ (R07618, EC 1.8.1.4). Catalysed by dihydrolipoyl dehydrogenase: lpdA.

Isoleucine biosynthesis, pyruvate => 2-oxobutanoate (module M00535, partly present):
Step 1: Pyruvate => (R)-2-Methylmalate. Reaction R07399. No gene is listed for this step.
Step 2: (R)-2-Methylmalate => 2-Methylmaleate. (R)-2-Methylmalate <=> 2-Methylmaleate + H2O (R03896, EC 4.2.1.35). Catalysed by 3-isopropylmalate/(R)-2-methylmalate dehydratase large subunit: JCM16774_0702; 3-isopropylmalate/(R)-2-methylmalate dehydratase small subunit: JCM16774_0703.
Step 3: 2-Methylmaleate => D-erythro-3-Methylmalate. 2-Methylmaleate + H2O <=> D-erythro-3-Methylmalate (R03898, EC 4.2.1.35). Catalysed by 3-isopropylmalate/(R)-2-methylmalate dehydratase large subunit: JCM16774_0702; 3-isopropylmalate/(R)-2-methylmalate dehydratase small subunit: JCM16774_0703.
Step 4: D-erythro-3-Methylmalate => 2-Oxobutanoate. 2-Oxobutanoate + CO2 + NADH + H+ <=> D-erythro-3-Methylmalate + NAD+ (R00994, EC 1.1.1.85). Catalysed by 3-isopropylmalate dehydrogenase: JCM16774_0707.

Further reactions:
* L-Aspartate => 4-Phospho-L-aspartate. ATP + L-Aspartate <=> ADP + 4-Phospho-L-aspartate (R00480, EC 2.7.2.4). Catalysed by aspartate kinase: JCM16774_1053, JCM16774_1420.
* 4-Phospho-L-aspartate => L-Aspartate 4-semialdehyde. L-Aspartate 4-semialdehyde + Orthophosphate + NADP+ <=> 4-Phospho-L-aspartate + NADPH + H+ (R02291, EC 1.2.1.11). Catalysed by aspartate-semialdehyde dehydrogenase: JCM16774_1056.
* Links 2-Oxoglutarate + L-Phenylalanine and L-Glutamate + Phenylpyruvate. L-Phenylalanine + 2-Oxoglutarate <=> Phenylpyruvate + L-Glutamate (R00694, EC 2.6.1.1). Catalysed by aspartate aminotransferase: JCM16774_1267.
* Links 2-Oxoglutarate + L-Tyrosine and L-Glutamate + 3-(4-Hydroxyphenyl)pyruvate. L-Tyrosine + 2-Oxoglutarate <=> 3-(4-Hydroxyphenyl)pyruvate + L-Glutamate (R00734, EC 2.6.1.1). Catalysed by aspartate aminotransferase: JCM16774_1267.
* 2-Oxoglutarate => Succinyl-CoA. 2-Oxoglutarate + CoA + NAD+ <=> Succinyl-CoA + CO2 + NADH + H+ (R08549, EC 1.2.1.105). Catalysed by dihydrolipoyl dehydrogenase: lpdA.
* 2-Oxoadipate => Glutaryl-CoA. 2-Oxoadipate + CoA + NAD+ <=> Glutaryl-CoA + CO2 + NADH + H+ (R01933, EC 1.2.1.-). Catalysed by dihydrolipoyl dehydrogenase: lpdA.
* 3-Methyl-2-oxobutanoic acid => 2-Methylpropanoyl-CoA. 3-Methyl-2-oxobutanoic acid + CoA + NAD+ <=> 2-Methylpropanoyl-CoA + CO2 + NADH + H+ (R01210, EC 1.2.1.25). Catalysed by dihydrolipoyl dehydrogenase: lpdA.
* 2-Oxobutanoate <=> (S)-2-Aminobutanoate. (S)-2-Aminobutanoate + 2-Oxoglutarate <=> 2-Oxobutanoate + L-Glutamate (R10991, EC 2.6.1.42). Catalysed by branched-chain amino acid aminotransferase: JCM16774_1639.
* (S)-3-Methyl-2-oxopentanoic acid => (S)-2-Methylbutanoyl-CoA. (S)-3-Methyl-2-oxopentanoic acid + CoA + NAD+ <=> (S)-2-Methylbutanoyl-CoA + CO2 + NADH + H+ (R03171, EC 1.2.1.25). Catalysed by dihydrolipoyl dehydrogenase: lpdA.
* Oxaloacetate <=> L-Aspartate. L-Aspartate + 2-Oxoglutarate <=> Oxaloacetate + L-Glutamate (R00355, EC 2.6.1.1). Catalysed by aspartate aminotransferase: JCM16774_1267.
* alpha-Isopropylmalate => (2R,3S)-3-Isopropylmalate. (2R,3S)-3-Isopropylmalate <=> alpha-Isopropylmalate (R10170, EC 4.2.1.33). Catalysed by 3-isopropylmalate/(R)-2-methylmalate dehydratase large subunit: JCM16774_0702; 3-isopropylmalate/(R)-2-methylmalate dehydratase small subunit: JCM16774_0703.
* (2R,3S)-3-Isopropylmalate => 4-Methyl-2-oxopentanoate. (2R,3S)-3-Isopropylmalate + NAD+ <=> 4-Methyl-2-oxopentanoate + CO2 + NADH + H+ (R10052, EC 1.1.1.85). Catalysed by 3-isopropylmalate dehydrogenase: JCM16774_0707.
* 4-Methyl-2-oxopentanoate <=> L-Leucine. L-Leucine + 2-Oxoglutarate <=> 4-Methyl-2-oxopentanoate + L-Glutamate (R01090, EC 2.6.1.42). Catalysed by branched-chain amino acid aminotransferase: JCM16774_1639.
* 4-Methyl-2-oxopentanoate => 3-Methylbutanoyl-CoA. 4-Methyl-2-oxopentanoate + CoA + NAD+ <=> 3-Methylbutanoyl-CoA + CO2 + NADH + H+ (R01651, EC 1.2.1.25). Catalysed by dihydrolipoyl dehydrogenase: lpdA.
* 2-(2'-Methylthio)ethylmalic acid <=> 3-(2'-Methylthio)ethylmalic acid (R08620, EC 4.2.1.170). Catalysed by 3-isopropylmalate/(R)-2-methylmalate dehydratase large subunit: JCM16774_0702.
* Links 2-Oxo-5-methylthiopentanoic acid and Homomethionine. 2-Oxo-5-methylthiopentanoic acid + L-Amino acid <=> Homomethionine + 2-Oxo acid (R08622, EC 2.6.1.-). Catalysed by branched-chain amino acid aminotransferase: JCM16774_1639.
* 2-(3'-Methylthio)propylmalic acid <=> 3-(3'-Methylthio)propylmalic acid (R08624, EC 4.2.1.170). Catalysed by 3-isopropylmalate/(R)-2-methylmalate dehydratase large subunit: JCM16774_0702.
* Links 2-Oxo-6-methylthiohexanoic acid and Dihomomethionine. 2-Oxo-6-methylthiohexanoic acid + L-Amino acid <=> Dihomomethionine + 2-Oxo acid (R08626, EC 2.6.1.-). Catalysed by branched-chain amino acid aminotransferase: JCM16774_1639.
* 2-(4'-Methylthio)butylmalic acid <=> 3-(4'-Methylthio)butylmalic acid (R08628, EC 4.2.1.170). Catalysed by 3-isopropylmalate/(R)-2-methylmalate dehydratase large subunit: JCM16774_0702.
* 2-(5'-Methylthio)pentylmalic acid <=> 3-(5'-Methylthio)pentylmalic acid (R08634, EC 4.2.1.170). Catalysed by 3-isopropylmalate/(R)-2-methylmalate dehydratase large subunit: JCM16774_0702.
* 2-(6'-Methylthio)hexylmalic acid <=> 3-(6'-Methylthio)hexylmalic acid (R08641, EC 4.2.1.170). Catalysed by 3-isopropylmalate/(R)-2-methylmalate dehydratase large subunit: JCM16774_0702.
* 2-(7'-Methylthio)heptylmalic acid <=> 3-(7'-Methylthio)heptylmalic acid (R08645, EC 4.2.1.170). Catalysed by 3-isopropylmalate/(R)-2-methylmalate dehydratase large subunit: JCM16774_0702.

Modules complete in this genome:
* Valine/isoleucine biosynthesis, pyruvate => valine / 2-oxobutanoate => isoleucine (M00019)
* Leucine biosynthesis, 2-oxoisovalerate => 2-oxoisocaproate (M00432)
* Pyruvate oxidation, pyruvate => acetyl-CoA (M00307)
